One subsystem of Path2Models BMID000000141153, a genome-scale metabolic model of Chlorobium limicola (strain DSM 245 / NBRC 103803): 17 reactions and 22 genes.
The model assigns no subsystems; reactions are grouped by the KEGG pathway of their KEGG reaction, so a group may be only a fragment of its pathway. Arrows are two-way because the pipeline did not curate directions.

- ATP + L-aspartate(1-) ⇌ 4-phosphonato-L-aspartic acid(2-) + ADP in the intracellular. ATP:L-aspartate 4-phosphotransferase (EC 2.7.2.4), encoded by Clim_2330 or Clim_2419 or MetaCyc_GHUH_2470_MONOMER.
- H(+) + 4-phosphonato-L-aspartic acid(2-) + NADPH ⇌ L-aspartate 4-semialdehyde + NADP(+) + phosphate in the intracellular. L-Aspartate-4-semialdehyde:NADP+ oxidoreductase (phosphorylating) (EC 1.2.1.11), encoded by Clim_2131 or MetaCyc_GHUH_2180_MONOMER.
- H(+) + NADH(2-) + L-aspartate 4-semialdehyde ⇌ L-homoserine zwitterion + NAD(+) in the intracellular. L-Homoserine:NAD+ oxidoreductase (EC 1.1.1.3), encoded by Clim_2330.
- H(+) + L-aspartate 4-semialdehyde + NADPH ⇌ L-homoserine zwitterion + NADP(+) in the intracellular. L-homoserine:NADP+ oxidoreductase (EC 1.1.1.3), encoded by Clim_2330 or MetaCyc_GHUH_2381_MONOMER.
- H(+) + NADPH + (S)-2,3-dihydrodipicolinate ⇌ (S)-2,3,4,5-tetrahydrodipicolinate(2-) + NADP(+) in the intracellular. 2,3,4,5-Tetrahydrodipicolinate:NADP+ oxidoreductase (EC 1.3.1.26), encoded by Clim_2054.
- H(+) + NADH(2-) + (S)-2,3-dihydrodipicolinate ⇌ (S)-2,3,4,5-tetrahydrodipicolinate(2-) + NAD(+) in the intracellular. 2,3,4,5-Tetrahydrodipicolinate:NAD+ oxidoreductase (EC 1.3.1.26), encoded by Clim_2054.
- H2O + (S)-2,3,4,5-tetrahydrodipicolinate(2-) + succinyl-CoA(5-) ⇌ CoA + L-2-succinylamino-6-oxoheptanedioate(3-) in the intracellular. Succinyl-CoA:2,3,4,5-tetrahydropyridine-2,6-dicarboxylate N-succinyltransferase (EC 2.3.1.117), encoded by Clim_0019.
- L-2-succinylamino-6-oxoheptanedioate(3-) + L-glutamate ⇌ N-(3-carboxylatopropionyl)-LL-2,6-diaminopimelate(2-) + 2-oxoglutarate in the intracellular. N-Succinyl-L-2,6-diaminoheptanedioate:2-oxoglutarate amino-transferase (EC 2.6.1.17), encoded by MetaCyc_GHUH_2005_MONOMER.
- H2O + 2-oxoglutarate + acetyl-CoA(4-) ⇌ H(+) + (2R)-homocitrate + CoA in the intracellular. acetyl-CoA:2-oxoglutarate C-acetyltransferase (thioester-hydrolysing, carboxymethyl forming) (EC 2.3.3.14, 4.1.3.21), encoded by Clim_0690 or MetaCyc_GHUH_718_MONOMER.
- H2O + but-1-ene-1,2,4-tricarboxylate ⇌ (2R)-homocitrate in the intracellular. 2-Hydroxybutane-1,2,4-tricarboxylate hydro-lyase (EC 4.2.1.114, 4.2.1.36, 4.2.1.79), encoded by Clim_2436.
- succinate(2-) + (2S,6S)-2,6-diaminopimelic acid dizwitterion ⇌ N-(3-carboxylatopropionyl)-LL-2,6-diaminopimelate(2-) + H2O in the intracellular. N-Succinyl-LL-2,6-diaminoheptanedioate amidohydrolase (EC 3.5.1.18), no gene assigned.
- H(+) + H2O + (S)-2,3,4,5-tetrahydrodipicolinate(2-) ⇌ (S)-2-amino-6-oxopimelate in the intracellular. R04336 (EC 3.5.99.-), no gene assigned.
- pyruvate + L-aspartate 4-semialdehyde ⇌ H(+) + H2O + (4S)-4-hydroxy-2,3,4,5-tetrahydro-(2S)-dipicolinate in the intracellular. L-aspartate-4-semialdehyde hydro-lyase [adding pyruvate and cyclizing; (2S,4S)-4-hydroxy-2,3,4,5-tetrahydrodipicolinate-forming] (EC 4.3.3.-, 4.3.3.7), encoded by Clim_0622 or MetaCyc_GHUH_650_MONOMER.
- H(+) + UDP-N-acetylmuramoyl-L-alanyl-D-glutamyl-6-carboxy-L-lysyl-D-alanyl-D-alanine + ADP + phosphate ⇌ UDP-N-acetylmuramoyl-L-alanyl-D-gamma-glutamyl-meso-2,6-diaminoheptanedioate(4-) + ATP + D-alanyl-D-alanine in the intracellular. UDP-N-acetylmuramoyl-L-alanyl-D-glutamyl-meso-2,6-diaminoheptanedioate:D-alanyl-D-alanine ligase(ADP-forming) (EC 6.3.2.10, 6.3.2.15), encoded by Clim_2506 or MetaCyc_GHUH_2558_MONOMER.
- H(+) + UDP-N-acetylmuramoyl-L-alanyl-D-gamma-glutamyl-meso-2,6-diaminoheptanedioate(4-) + ADP + phosphate ⇌ ATP + meso-2,6-diaminopimelic acid dizwitterion + UDP-N-acetylmuramoyl-L-alanyl-D-glutamate(4-) in the intracellular. UDP-N-acetylmuramoyl-L-alanyl-D-glutamate:(L)-meso-2,6-diaminoheptanedioate gamma-ligase (ADP-forming) (EC 6.3.2.13), encoded by Clim_2507 or MetaCyc_GHUH_2559_MONOMER.
- (2S,6S)-2,6-diaminopimelic acid dizwitterion ⇌ meso-2,6-diaminopimelic acid dizwitterion in the intracellular. LL-2,6-Diaminoheptanedioate 2-epimerase (EC 5.1.1.7), encoded by Clim_0181 or MetaCyc_GHUH_194_MONOMER.
- H(+) + meso-2,6-diaminopimelic acid dizwitterion ⇌ CO(2) + L-lysinium(1+) in the intracellular. meso-2,6-diaminoheptanedioate carboxy-lyase (L-lysine-forming) (EC 4.1.1.20), encoded by Clim_1553 or MetaCyc_GHUH_1591_MONOMER.

Genes: Clim_2330, Clim_2419, MetaCyc_GHUH_2470_MONOMER, Clim_2131, MetaCyc_GHUH_2180_MONOMER, MetaCyc_GHUH_2381_MONOMER, Clim_2506, MetaCyc_GHUH_2558_MONOMER, Clim_0622, MetaCyc_GHUH_650_MONOMER, Clim_2054, Clim_0019, Clim_0181, MetaCyc_GHUH_194_MONOMER, Clim_1553, MetaCyc_GHUH_1591_MONOMER, Clim_0690, MetaCyc_GHUH_718_MONOMER, Clim_2507, MetaCyc_GHUH_2559_MONOMER, Clim_2436, MetaCyc_GHUH_2005_MONOMER

Subsystem: Lysine biosynthesis